Reactions with no subsystem in Fusobacterium nucleatum subsp. nucleatum ATCC 25586
Subsystem of No description (dengxiao01/model_contorl), a genome-scale metabolic model of Fusobacterium nucleatum subsp. nucleatum ATCC 25586. It holds 81 reactions and 82 genes.

reaction | equation | compartment | EC | gene rule | PMID
mnxr113698 | 3',3'-c-di-AMP + 2 diphosphate <-> 2 ATP | generic compartment 1 | 2.7.7.85 | disA;FN0158 | -
mnxr165396 | tRNA(Tyr) + ATP + L-tyrosine <-> diphosphate + AMP + L-Tyrosyl-tRNA(Tyr) | generic compartment 1 | 6.1.1.1 | tyrS;FN0054 | -
mnxr165425 | tRNA(Val) + L-valine + ATP <-> diphosphate + AMP + L-Valyl-tRNA(Val) | generic compartment 1 | 6.1.1.9 | valS;FN2011 | -
mnxr165442 | tRNA(Ile) + ATP + L-isoleucine <-> diphosphate + AMP + L-Isoleucyl-tRNA(Ile) | generic compartment 1 | 6.1.1.5 | ileS;FN0067 | -
mnxr165450 | tRNA(Asn) + L-asparagine + ATP <-> diphosphate + AMP + L-Asparaginyl-tRNA(Asn) | generic compartment 1 | 6.1.1.22 | asnS;FN0040 | -
mnxr165672 | L-aspartyl-tRNA(Asn) + L-glutamine + ATP + H2O <-> ADP + L-glutamate + L-Asparaginyl-tRNA(Asn) + phosphate | generic compartment 1 | 6.3.5.6 | gatB;FN0753 or gatC;FN0755 | -
mnxr165884 | L-glutamyl-tRNA(Gln) + L-glutamine + ATP + H2O <-> ADP + L-glutamate + L-Glutaminyl-tRNA(Gln) + phosphate | generic compartment 1 | 6.3.5.7 | gatA;FN0754 or gatB;FN0753 or gatC;FN0755 | -
mnxr166281 | tRNA(Glu) + ATP + L-glutamate <-> diphosphate + AMP + L-Glutamyl-tRNA(Glu) | generic compartment 1 | 6.1.1.17 | gltX;FN1340 | -
mnxr165528 | tRNA(Glu) + (S)-4-amino-5-oxopentanoate + NADP(+) <-> L-Glutamyl-tRNA(Glu) + NADPH | generic compartment 1 | 1.2.1.70 | hemA;FN0646 | -
mnxr165482 | tRNA(Leu) + L-leucine + ATP <-> diphosphate + AMP + L-Leucyl-tRNA(Leu) | generic compartment 1 | 6.1.1.4 | leuS;FN1517 | -
mnxr165490 | aldehydo-D-glucose 6-phosphate <-> keto-D-fructose 6-phosphate | generic compartment 1 | 5.3.1.9 | pgi;FN2054 | -
mnxr165509 | 3-oxobutanoyl-[ACP] + CO2 + CoA <-> acetyl-CoA + carboxyacetyl-[acyl-carrier protein] | generic compartment 1 | 2.3.1.180 | fabH;FN0148 | -
mnxr170349 | N(6)-biotinyl-L-lysyl-[protein] + malonyl-CoA <-> N(6)-carboxybiotinyl-L-lysyl-[protein] + acetyl-CoA | generic compartment 1 | 2.1.3.15 | accA;FN0409 or accD;FN0408 | -
mnxr165522 | tRNA(Ser) + ATP + L-serine <-> L-seryl-tRNA(Ser) + diphosphate + AMP | generic compartment 1 | 6.1.1.11 | serS;FN0110 | -
mnxr165582 | a (2E)-enoyl-[ACP] + H2O <-> a (3R)-hydroxyacyl-[ACP] | generic compartment 1 | 4.2.1.59 | fabZ;FN0594 | -
mnxr170150 | holo-[ACP] + a UDP-2-N,3-O-bis[(3R)-3-hydroxyacyl]-alpha-D-glucosamine <-> a (3R)-hydroxyacyl-[ACP] + a UDP-3-O-[(3R)-3-hydroxyacyl]-alpha-D-glucosamine | generic compartment 1 | - | lpxD;FN1909 | -
mnxr165636 | (3R)-hydroxytetradecanoyl-[ACP] + UDP-N-acetyl-alpha-D-glucosamine <-> holo-[ACP] + UDP-3-O-[(3R)-3-hydroxytetradecanoyl]-N-acetyl-alpha-D-glucosamine | generic compartment 1 | 2.3.1.129 | lpxA;FN0595 | -
mnxr165507 | holo-[ACP] + adenosine 3',5'-bisphosphate <-> apo-[ACP] + CoA | generic compartment 1 | 2.7.8.7 | acpS;FN1342 | -
mnxr168153 | a fatty acyl-[ACP] + phosphate <-> holo-[ACP] + an acyl phosphate | generic compartment 1 | 2.3.1.274 | plsX;FN0147 | -
mnxr165638 | tRNA + a D-alpha-amino acid <-> a D-aminoacyl-tRNA + H2O | generic compartment 1 | 3.1.1.96 | dtd;FN0349 | -
mnxr165659 | tRNA(Pro) + L-proline + ATP <-> diphosphate + AMP + L-Prolyl-tRNA(Pro) | generic compartment 1 | 6.1.1.15 | proS;FN1658 | -
mnxr165870 | tRNA(His) + L-histidine + ATP <-> diphosphate + AMP + L-Histidyl-tRNA(His) | generic compartment 1 | 6.1.1.21 | hisS;FN0298 | -
mnxr165903 | tRNA(Cys) + ATP + L-cysteine <-> diphosphate + AMP + L-Cysteinyl-tRNA(Cys) | generic compartment 1 | 6.1.1.16 | cysS;FN1579 | -
mnxr165934 | [(1->4)-alpha-D-glucosyl](n) + ADP-alpha-D-glucose <-> [(1->4)-alpha-D-glucosyl](n+1) + ADP | generic compartment 1 | 2.4.1.21 | glgA;FN0853 | -
mnxr166021 | tRNA(Phe) + ATP + L-phenylalanine <-> diphosphate + AMP + L-Phenylalanyl-tRNA(Phe) | generic compartment 1 | 6.1.1.20 | pheS;FN2123 or pheT;FN2122 | -
mnxr166034 | tRNA(Asp) + L-aspartate + ATP <-> diphosphate + AMP + L-Aspartyl-tRNA(Asp) | generic compartment 1 | 6.1.1.12 | aspS;FN0299 | -
mnxr166084 | tRNA(Arg) + ATP + L-arginine <-> diphosphate + AMP + L-Arginyl-tRNA(Arg) | generic compartment 1 | 6.1.1.19 | argS;FN0506 | -
mnxr166108 | L-lysyl-tRNA(Lys) + diphosphate + AMP <-> tRNA(Lys) + L-lysine + ATP | generic compartment 1 | 6.1.1.6 | lysS;FN0466 | -
mnxr168393 | cytidine(34) in tRNA(Ile2) + L-lysine + ATP <-> lysidine(34) in tRNA(Ile2) + diphosphate + AMP | generic compartment 1 | 6.3.4.19 | tilS;FN1977 | -
mnxr166110 | a 1,2-diacyl-sn-glycero-3-phospho-L-serine <-> a 1,2-diacyl-sn-glycero-3-phosphoethanolamine + CO2 | generic compartment 1 | 4.1.1.65 | psd;FN0347 | -
mnxr166137 | RNA(n) + a ribonucleoside 5'-triphosphate <-> RNA(n+1) + diphosphate | generic compartment 1 | 2.7.7.48, 2.7.7.6 | rpoA;FN1283 or rpoB;FN2036 or rpoC;FN2035 | -
mnxr166188 | RNA(n) + a ribonucleoside 5'-diphosphate <-> RNA(n+1) + phosphate | generic compartment 1 | 2.7.7.8 | pnp;FN1708 | -
mnxr166205 | uridine(38/39/40) in tRNA <-> pseudouridine(38/39/40) in tRNA | generic compartment 1 | 5.4.99.12 | truA;FN1600 | -
mnxr166212 | DNA(n) + a 2'-deoxyribonucleoside 5'-triphosphate <-> DNA(n+1) + diphosphate | generic compartment 1 | 2.7.7.31, 2.7.7.49, 2.7.7.7 | dinB;FN1199 | -
mnxr166264 | N-acetylneuraminate <-> pyruvate + N-acetyl-D-mannosamine | generic compartment 1 | 4.1.3.3 | nanA;FN1475 | -
mnxr166276 | CTP + 3-deoxy-alpha-D-manno-oct-2-ulosonate <-> CMP-3-deoxy-beta-D-manno-octulosonate + diphosphate | generic compartment 1 | 2.7.7.38 | kdsB;FN0807 | -
mnxr166309 | an N-acyl-D-mannosamine 6-phosphate <-> an N-acyl-D-glucosamine 6-phosphate | generic compartment 1 | 5.1.3.9 | nanE;FN1476 | -
mnxr166322 | tRNA(Trp) + ATP + L-tryptophan <-> diphosphate + AMP + L-Tryptophanyl-tRNA(Trp) | generic compartment 1 | 6.1.1.2 | trpS;FN0405 | -
mnxr166324 | guanosine(34) in tRNA + 7-aminomethyl-7-carbaguanine <-> 7-aminomethyl-7-carbaguanosine(34) in tRNA + guanine | generic compartment 1 | 2.4.2.29 | tgt;FN1481 | -
mnxr166753 | 7-aminomethyl-7-carbaguanosine(34) in tRNA + (S)-S-adenosyl-L-methionine <-> epoxyqueuosine(34) in tRNA + adenine + L-methionine | generic compartment 1 | 2.4.99.17 | queA;FN1330 | -
mnxr165600 | tRNA(Met) + ATP + L-methionine <-> diphosphate + AMP + L-Methionyl-tRNA (Met) | generic compartment 1 | 6.1.1.10 | metG;FN1268 | -
mnxr166186 | (4R,5S)-dethiobiotin + 2 reduced [2Fe-2S]-[ferredoxin] + [sulfur carrier]-SH + 2 (S)-S-adenosyl-L-methionine <-> 2 oxidized [2Fe-2S]-[ferredoxin] + [sulfur carrier]-H + 2 5'-deoxyadenosine + biotin + 2 L-methionine | generic compartment 1 | 2.8.1.6 | bioB;FN1000 | -
mnxr166356 | 2 oxidized [2Fe-2S]-[ferredoxin] + isopentenyl diphosphate + H2O <-> 2 reduced [2Fe-2S]-[ferredoxin] + (2E)-4-hydroxy-3-methylbut-2-enyl diphosphate | generic compartment 1 | 1.17.7.4 | ispH;FN1781 | -
mnxr166373 | 2 oxidized [2Fe-2S]-[ferredoxin] + dimethylallyl diphosphate + H2O <-> 2 reduced [2Fe-2S]-[ferredoxin] + (2E)-4-hydroxy-3-methylbut-2-enyl diphosphate | generic compartment 1 | 1.17.7.4 | ispH;FN1781 | -
mnxr168241 | 2 oxidized [2Fe-2S]-[ferredoxin] + 2-methyladenosine(2503) in 23S rRNA + S-adenosyl-L-homocysteine + 5'-deoxyadenosine + L-methionine <-> 2 reduced [2Fe-2S]-[ferredoxin] + adenosine(2503) in 23S rRNA + 2 (S)-S-adenosyl-L-methionine | generic compartment 1 | 2.1.1.192 | rlmN;FN0526 | -
mnxr168323 | 2 oxidized [2Fe-2S]-[ferredoxin] + 2-methyladenosine(37) in tRNA + S-adenosyl-L-homocysteine + 5'-deoxyadenosine + L-methionine <-> 2 reduced [2Fe-2S]-[ferredoxin] + adenosine(37) in tRNA + 2 (S)-S-adenosyl-L-methionine | generic compartment 1 | 2.1.1.192 | rlmN;FN0526 | -
mnxr166489 | adenosine(37) in tRNA + dimethylallyl diphosphate <-> N(6)-dimethylallyladenosine(37) in tRNA + diphosphate | generic compartment 1 | 2.5.1.75 | miaA;FN1917 | -
mnxr167258 | N(6)-dimethylallyladenosine(37) in tRNA + [sulfur carrier]-SH + 2 (S)-S-adenosyl-L-methionine + AH2 <-> 2-methylsulfanyl-N(6)-dimethylallyladenosine(37) in tRNA + [sulfur carrier]-H + S-adenosyl-L-homocysteine + 5'-deoxyadenosine + A + L-methionine | generic compartment 1 | 2.8.4.3 | miaB;FN0475 | -
mnxr166032 | adenosine(1518)/adenosine(1519) in 16S rRNA + 4 (S)-S-adenosyl-L-methionine <-> N(6)-dimethyladenosine(1518)/N(6)-dimethyladenosine(1519) in 16S rRNA + 4 S-adenosyl-L-homocysteine | generic compartment 1 | 2.1.1.182 | rsmA;ksgA;FN0287 | -
mnxr167225 | guanosine(37) in tRNA + (S)-S-adenosyl-L-methionine <-> N(1)-methylguanosine(37) in tRNA + S-adenosyl-L-homocysteine | generic compartment 1 | 2.1.1.228 | trmD;FN0283 | -
mnxr168206 | N(7)-methylguanosine(46) in tRNA + S-adenosyl-L-homocysteine <-> guanosine(46) in tRNA + (S)-S-adenosyl-L-methionine | generic compartment 1 | 2.1.1.33 | trmB;FN1606 | -
mnxr168217 | pseudouridine(1915) in 23S rRNA + (S)-S-adenosyl-L-methionine <-> N(3)-methylpseudouridine(1915) in 23S rRNA + S-adenosyl-L-homocysteine | generic compartment 1 | 2.1.1.177 | rlmH;FN0463 | -
mnxr168236 | L-glutaminyl-[peptide chain release factor] + (S)-S-adenosyl-L-methionine <-> N(5)-methyl-L-glutaminyl-[peptide chain release factor] + S-adenosyl-L-homocysteine | generic compartment 1 | 2.1.1.297 | prmC;FN1331 | -
mnxr168244 | cytidine(1402) in 16S rRNA + (S)-S-adenosyl-L-methionine <-> N(4)-methylcytidine(1402) in 16S rRNA + S-adenosyl-L-homocysteine | generic compartment 1 | 2.1.1.199 | rsmH;mraW;FN1711 | -
mnxr170231 | N(6),N(6),N(6)-trimethyl-L-lysyl-[protein] + 3 S-adenosyl-L-homocysteine <-> L-lysyl-[protein] + 3 (S)-S-adenosyl-L-methionine | generic compartment 1 | - | prmA;FN1608 | -
mnxr168371 | N(6)-acetyl-L-lysyl-[protein] + NAD(+) + H2O <-> L-lysyl-[protein] + nicotinamide + 2''-O-acetyl-ADP-D-ribose | generic compartment 1 | 2.3.1.286 | cobB;FN1185 | -
mnxr168982 | L-cysteinyl-[protein] + 2-thiouridine(34) in tRNA + diphosphate + A + AMP <-> S-sulfanyl-L-cysteinyl-[protein] + uridine(34) in tRNA + AH2 + ATP | generic compartment 1 | 2.8.1.13 | mnmA1;FN0765 or mnmA2;FN1920 | -
mnxr189448 | AH2 + hydroxylamine <-> A + NH4(+) + H2O | generic compartment 1 | 1.7.99.1 | hcp;FN0684 | -
mnxr167256 | adenosine(37) in tRNA + L-threonylcarbamoyladenylate <-> N(6)-L-threonylcarbamoyladenosine(37) in tRNA + AMP | generic compartment 1 | 2.3.1.234 | tsaD;gcp;FN0549 | -
mnxr168366 | reduced + 2-C-methyl-D-erythritol 2,4-cyclic diphosphate <-> oxidized + (2E)-4-hydroxy-3-methylbut-2-enyl diphosphate + H2O | generic compartment 1 | 1.17.7.3 | ispG;FN0478 | -
mnxr166347 | N-formyl-L-methionyl-tRNA(fMet) + (6S)-5,6,7,8-tetrahydrofolate <-> L-methionyl-tRNA(fMet) + (6S)-10-formyltetrahydrofolate | generic compartment 1 | 2.1.2.9 | fmt;FN1489 | -
mnxr166349 | N-terminal N-formyl-L-methionyl-[peptide] + H2O <-> N-terminal L-methionyl-[peptide] + formate | generic compartment 1 | 3.5.1.88 | def;FN1157 | -
mnxr166363 | tRNA(Thr) + L-threonine + ATP <-> diphosphate + AMP + L-Threonyl-tRNA(Thr) | generic compartment 1 | 6.1.1.3 | thrS;FN0611 | -
mnxr166461 | 6,7-dimethyl-8-(1-D-ribityl)lumazine + H(+) + phosphate + 2 H2O <-> (2S)-2-hydroxy-3-oxobutyl phosphate + 5-amino-6-(D-ribitylamino)uracil | generic compartment 1 | 2.5.1.78 | ribH;FN1505 | -
mnxr166478 | [sulfur-carrier protein ThiS]-C-terminal Gly-NH-CH2-C(O)SH + 2-iminoacetate + 1-deoxy-D-xylulose 5-phosphate <-> [sulfur-carrier protein ThiS]-C-terminal Gly-Gly + 2-[(2R,5Z)-2-carboxy-4-methylthiazol-5(2H)-ylidene]ethyl phosphate + 2 H2O | generic compartment 1 | 2.8.1.10 | thiG;FN1754 | -
mnxr166509 | D-glycero-alpha-D-manno-heptose 7-phosphate + D-glycero-beta-D-manno-heptose 7-phosphate <-> 2 D-sedoheptulose 7-phosphate | generic compartment 1 | 5.3.1.28 | gmhA;FN0502 | -
mnxr168179 | uridine(55) in tRNA <-> pseudouridine(55) in tRNA | generic compartment 1 | 5.4.99.25 | truB;FN0635 | -
mnxr168189 | tRNA(Sec) + ATP + L-serine <-> L-seryl-tRNA(Sec) + diphosphate + AMP | generic compartment 1 | 6.1.1.11 | serS;FN0110 | -
mnxr168911 | [HPr protein]-L-serine + ATP <-> [HPr protein]-O-phospho-L-serine + ADP | generic compartment 1 | - | hprK;FN1012 | -
mnxr168912 | [HPr protein]-L-serine + diphosphate <-> [HPr protein]-O-phospho-L-serine + phosphate | generic compartment 1 | - | hprK;FN1012 | -
mnxr169856 | NADH + CO2 + dihydroxyacetone phosphate <-> 4-O-phospho-D-threonate + NAD(+) | generic compartment 1 | 1.1.1.408 | FN0226 | -
mnxr165835 | 5-methyluridine(54) in tRNA + (6S)-5,6,7,8-tetrahydrofolate + NAD(+) <-> uridine(54) in tRNA + NADH + (6R)-5,10-methylene-5,6,7,8-tetrahydrofolate | generic compartment 1 | 2.1.1.74 | trmFO;gid;FN1070 | -
mnxr171807 | 5-methyluridine(54) in tRNA + (6S)-5,6,7,8-tetrahydrofolate + NADP(+) <-> uridine(54) in tRNA + (6R)-5,10-methylene-5,6,7,8-tetrahydrofolate + NADPH | generic compartment 1 | 2.1.1.74 | trmFO;gid;FN1070 | -
mnxr170128 | glycyl-tRNA(Ala) + H2O <-> tRNA(Ala) + glycine | generic compartment 1 | 3.1.1.96 | dtd;FN0349 | -
mnxr165537 | tRNA(Ala) + L-alanine + ATP <-> diphosphate + AMP + L-Alanyl-tRNA(Ala) | generic compartment 1 | 6.1.1.7 | alaS;FN0697 | -
mnxr165773 | tRNA(Gly) + glycine + ATP <-> diphosphate + AMP + Glycyl-tRNA(Gly) | generic compartment 1 | 6.1.1.14 | glyQ;FN0069 or glyS;FN0070 | -
mnxr170284 | tRNA + an N-acyl-L-amino acid <-> N-acyl-L-alpha-aminoacyl-tRNA + H2O | generic compartment 1 | 3.1.1.29 | pth;FN1597 | -
mnxr170772 | L-cysteinyl-[prolipoprotein] + 1,2-diacyl-sn-glycero-3-phospho-(1'-sn-glycerol) <-> S-1,2-diacyl-sn-glyceryl-L-cysteinyl-[prolipoprotein] + sn-glycerol 1-phosphate | generic compartment 1 | 2.5.1.145 | lgt;FN0489 | -
mnxr171052 | cytidine(34) in elongator tRNA(Met) + acetate + ATP <-> N(4)-acetylcytidine(34) in elongator tRNA(Met) + diphosphate + AMP | generic compartment 1 | - | tmcAL;FN0732 | -
mnxr194631 | phospho-5'-(DNA) + (DNA)-3'-(deoxyribonucleoside 5'-phosphate)-(2,3-dehydro-2,3-deoxyribose 5'-phosphate) <-> (DNA)-(deoxyribonucleoside 5'-phosphate)-(deoxyribose 5'-phosphate)-(deoxyribonucleoside 5'-phosphate) | generic compartment 1 | 4.2.99.18 | ogg;FN0622 | -
reac80699395 | [protein]-peptidylproline (omega=0) <-> [protein]-peptidylproline (omega=180) | generic compartment 1 | - | tig;FN2017 | -

Genes: disA;FN0158, tyrS;FN0054, valS;FN2011, ileS;FN0067, asnS;FN0040, leuS;FN1517, pgi;FN2054, acpS;FN1342, fabH;FN0148, serS;FN0110, hemA;FN0646, alaS;FN0697, fabZ;FN0594, metG;FN1268, lpxA;FN0595, dtd;FN0349, proS;FN1658, gatB;FN0753, gatC;FN0755, glyQ;FN0069, glyS;FN0070, trmFO;gid;FN1070, hisS;FN0298, gatA;FN0754, cysS;FN1579, glgA;FN0853, pheS;FN2123, pheT;FN2122, rsmA;ksgA;FN0287, aspS;FN0299, argS;FN0506, lysS;FN0466, psd;FN0347, rpoA;FN1283, rpoB;FN2036, rpoC;FN2035, bioB;FN1000, pnp;FN1708, truA;FN1600, dinB;FN1199, nanA;FN1475, kdsB;FN0807, gltX;FN1340, nanE;FN1476, trpS;FN0405, tgt;FN1481, fmt;FN1489, def;FN1157, ispH;FN1781, thrS;FN0611, ribH;FN1505, thiG;FN1754, miaA;FN1917, gmhA;FN0502, queA;FN1330, trmD;FN0283, tsaD;gcp;FN0549, miaB;FN0475, plsX;FN0147, truB;FN0635, trmB;FN1606, rlmH;FN0463, prmC;FN1331, rlmN;FN0526, rsmH;mraW;FN1711, ispG;FN0478, cobB;FN1185, tilS;FN1977, hprK;FN1012, mnmA1;FN0765, mnmA2;FN1920, FN0226, lpxD;FN1909, prmA;FN1608, pth;FN1597, accA;FN0409, accD;FN0408, lgt;FN0489, tmcAL;FN0732, hcp;FN0684, ogg;FN0622, tig;FN2017